Phenylalanine metabolism in Ruminococcus flavefaciens ATCC 19208
Subsystem of AGORA 1.03 Ruminococcus flavefaciens ATCC 19208, a genome-scale metabolic model of Ruminococcus flavefaciens ATCC 19208. It holds 10 reactions and 13 genes.

1. 3-deoxy-D-arabino-heptulosonate 7-phosphate synthetase, EC 2.5.1.54
   D-Erythrose 4-phosphate + H2O + Phosphoenolpyruvate => 2-Dehydro-3-deoxy-D-arabino-heptonate 7-phosphate + phosphate  (cytosol)
   Genes: unknown genes and (g.210295.CDS.2301 or g.210295.CDS.122)

2. 3-dehydroquinate synthase, EC 4.2.3.4
   2-Dehydro-3-deoxy-D-arabino-heptonate 7-phosphate => 3-Dehydroquinate + phosphate  (cytosol)
   Genes: g.210295.CDS.140

3. 3-dehydroquinate dehydratase, irreversible, EC 4.2.1.10
   3-Dehydroquinate => 3-Dehydroshikimate + H2O  (cytosol)
   Genes: g.210295.CDS.2854

4. shikimate dehydrogenase, EC 1.1.1.25, 1.1.1.282
   3-Dehydroshikimate + H+ + NADPH <=> NADP+ + Shikimate  (cytosol)
   Genes: g.210295.CDS.2713

5. shikimate kinase, EC 2.7.1.71
   ATP + Shikimate => ADP + H+ + Shikimate 5-phosphate  (cytosol)
   Genes: g.210295.CDS.1840 or g.210295.CDS.2865

6. 3-phosphoshikimate 1-carboxyvinyltransferase, EC 2.5.1.19
   Phosphoenolpyruvate + Shikimate 5-phosphate <=> 5-O-(1-Carboxyvinyl)-3-phosphoshikimate + phosphate  (cytosol)
   Genes: g.210295.CDS.322

7. chorismate synthase, EC 4.2.3.5
   5-O-(1-Carboxyvinyl)-3-phosphoshikimate => chorismate + phosphate  (cytosol)
   Genes: g.210295.CDS.477 or g.210295.CDS.2214

8. 4-hydroxy-2-oxopentanoate aldolase, EC 4.1.2, 4.1.2.n4, 4.1.3.39
   4-Hydroxy-2-oxopentanoate => acetaldehyde + pyruvate  (cytosol)
   Genes: g.210295.CDS.1651 or g.210295.CDS.1651

9. Phenylalanine Transaminase, EC 2.6.1.1, 2.6.1.5, 2.6.1.57
   2-Oxoglutarate + L-phenylalanine <=> L-glutamate(1-) + keto-phenylpyruvate  (cytosol)
   Genes: g.210295.CDS.1171 and unknown gene

10. prephenate dehydratase, EC 4.2.1.51, 4.2.1.91
   H+ + Prephenate => CO2 + H2O + keto-phenylpyruvate  (cytosol)
   Genes: g.210295.CDS.251

Genes: g.210295.CDS.477, g.210295.CDS.2214, g.210295.CDS.2301, g.210295.CDS.122, g.210295.CDS.140, g.210295.CDS.2854, g.210295.CDS.1651, g.210295.CDS.1171, g.210295.CDS.251, g.210295.CDS.322, g.210295.CDS.2713, g.210295.CDS.1840, g.210295.CDS.2865